Cardiolipin Biosynthesis CL(11:0/12:0/a-13:0/16:0) (PW184911)

Organism: Homo sapiens
Category: Metabolic

Reactions among these elements:
1. Dihydroxyacetone phosphate + NADH => Glycerol 3-phosphate + NAD; catalysed by Glycerol-3-phosphate dehydrogenase [NAD(+)], cytoplasmic (GPD1)

Proteins:
Glycerol-3-phosphate dehydrogenase [NAD(+)], cytoplasmic (GPD1, P21695); 1-Acyl-sn-glycerol-3-phosphate acyltransferase epsilon (AGPAT5, Q9NUQ2); Phosphatidate cytidylyltransferase 2 (CDS2, O95674); CDP-diacylglycerol--glycerol-3-phosphate 3-phosphatidyltransferase, mitochondrial (PGS1, Q32NB8); Phosphatidylglycerophosphatase and protein-tyrosine phosphatase 1 (PTPMT1, Q8WUK0); Cardiolipin synthase (CRLS1, Q9UJA2); Glycerol-3-phosphate acyltransferase

Genes in the diagram:
GPAM

Metabolites:
Coenzyme A; Cytidine monophosphate; Cytidine triphosphate; Dihydroxyacetone phosphate; Glycerol 3-phosphate; Hydrogen Ion; Lauroyl-CoA; NAD; NADH; PG(16:0/16:0); Phosphate; Pyrophosphate; Undecanoyl-CoA; Water

Description:
Cardiolipin (CL) is an important component of the inner mitochondrial membrane where it constitutes about 20% of the total lipid composition. It is essential for the optimal function of numerous enzymes that are involved in mitochondrial energy metabolism (Wikipedia). Cardiolipin biosynthesis occurs mainly in the mitochondria, but there also exists an alternative synthesis route for CDP-diacylglycerol that takes place in the endoplasmic reticulum. This second route may supplement this pathway. All membrane-localized enzymes are coloured dark green in the image. First, dihydroxyacetone phosphate (or glycerone phosphate) from glycolysis is used by the cytosolic enzyme glycerol-3-phosphate dehydrogenase [NAD(+)] to synthesize sn-glycerol 3-phosphate. Second, the mitochondrial outer membrane enzyme glycerol-3-phosphate acyltransferase esterifies an acyl-group to the sn-1 position of sn-glycerol 3-phosphate to form 1-acyl-sn-glycerol 3-phosphate (lysophosphatidic acid or LPA). Third, the enzyme 1-acyl-sn-glycerol-3-phosphate acyltransferase converts LPA into phosphatidic acid (PA or 1,2-diacyl-sn-glycerol 3-phosphate) by esterifying an acyl-group to the sn-2 position of the glycerol backbone. PA is then transferred to the inner mitochondrial membrane to continue cardiolipin synthesis. Fourth, magnesium-dependent phosphatidate cytidylyltransferase catalyzes the conversion of PA into CDP-diacylglycerol. Fifth, CDP-diacylglycerol--glycerol-3-phosphate 3-phosphatidyltransferase synthesizes phosphatidylglycerophosphate (PGP). Sixth, phosphatidylglycerophosphatase and protein-tyrosine phosphatase dephosphorylates PGP to form phosphatidylglycerol (PG). Last, cardiolipin synthase catalyzes the synthesis of cardiolipin by transferring a phosphatidyl group from a second CDP-diacylglycerol to PG. It requires a divalent metal cation cofactor.

References:
PMID 16678169, PMID 21173190, PMID 22409430, PMID 18238778, PMID 16460752